One subsystem of EMBL GEMs Blautia obeum 2789STDY5608838, a genome-scale metabolic model of Blautia obeum 2789STDY5608838: 67 reactions and 79 genes.
The model file names no subsystems; reactions are grouped by the subsystem or pathway that their identifiers have in BiGG, VMH, KEGG or MetaCyc, so a group may be only a fragment of its pathway.

1. 2 Phosphoglycolate transport inout via proton symport
   H+ [extracellular space] + 2-Phosphoglycolate [extracellular space] <=> 2-Phosphoglycolate [cytosol] + H+ [cytosol]

2. 5 Methylthio D ribose transport inout via proton symport
   5-Methylthio-D-ribose [extracellular space] + H+ [extracellular space] <=> 5-Methylthio-D-ribose [cytosol] + H+ [cytosol]

3. L arabinitol transport via passive diffusion
   L Arabinitol [extracellular space] <=> L Arabinitol [cytosol]

4. 4 aminobenzoate extracellular to cytosol
   4-Aminobenzoate [extracellular space] <=> 4-Aminobenzoate [cytosol]

5. L-arabinose transport via ABC system, EC 3.6.3.17
   ATP [cytosol] + H2O [cytosol] + L-Arabinose [extracellular space] => ADP [cytosol] + L-Arabinose [cytosol] + H+ [cytosol] + Phosphate [cytosol]
   Genes: WP_055054103.1 or (WP_055053325.1 and WP_055053326.1 and WP_055053384.1)

6. L-arabinose transport via proton symport
   L-Arabinose [extracellular space] + H+ [extracellular space] <=> L-Arabinose [cytosol] + H+ [cytosol]
   Genes: WP_055052738.1

7. Beta Alanine transport in via proton symport
   Beta-Alanine [extracellular space] + H+ [extracellular space] => Beta-Alanine [cytosol] + H+ [cytosol]

8. Calcium efflux  via ABC system, EC 3.6.3, 3.6.3.8
   ATP [cytosol] + Calcium [cytosol] + H2O [cytosol] => ADP [cytosol] + H+ [cytosol] + Phosphate [cytosol] + Calcium [extracellular space]
   Genes: WP_055052436.1

9. Cadmium transport out via ABC system, EC 3.6.3.46
   ATP [cytosol] + Cadmium [cytosol] + H2O [cytosol] => ADP [cytosol] + H+ [cytosol] + Phosphate [cytosol] + Cadmium [extracellular space]
   Genes: WP_008703067.1 or WP_055052803.1

10. Cobalt transport via ABC system
   ATP [cytosol] + H2O [cytosol] + Co2+ [extracellular space] => ADP [cytosol] + Co2+ [cytosol] + H+ [cytosol] + Phosphate [cytosol]
   Genes: WP_008705979.1 and WP_025580712.1 and WP_055054177.1

11. Chromate transport out via proton antiport
   H+ [extracellular space] + Chromate [cytosol] => H+ [cytosol] + Chromate [extracellular space]

12. Copper export via ATPase, EC 3.6.3.4
   ATP [cytosol] + Cu2+ [cytosol] + H2O [cytosol] => ADP [cytosol] + H+ [cytosol] + Phosphate [cytosol] + Cu2+ [extracellular space]
   Genes: WP_055052770.1

13. D-alanine transport via proton symport
   D-Alanine [extracellular space] + H+ [extracellular space] <=> D-Alanine [cytosol] + H+ [cytosol]
   Genes: WP_055053744.1

14. Dodecanoate transport via proton symport
   Dodecanoate (n-C12:0) [periplasm] + H+ [periplasm] => Dodecanoate (n-C12:0) [cytosol] + H+ [cytosol]

15. Dextrin transport in via proton symport
   H+ [extracellular space] + Dextrin [extracellular space] => H+ [cytosol] + Dextrin [cytosol]

16. D-serine transport via proton symport
   H+ [extracellular space] + D-Serine [extracellular space] <=> H+ [cytosol] + D-Serine [cytosol]
   Genes: WP_055053744.1

17. Iron (II) transport via ABC system
   ATP [cytosol] + H2O [cytosol] + Fe2+ [extracellular space] => ADP [cytosol] + Fe2+ [cytosol] + H+ [cytosol] + Phosphate [cytosol]
   Genes: WP_008707556.1 or WP_055052786.1 or WP_055052806.1 or (WP_055052806.1 and WP_055052827.1)

18. Fumarate reversible transport via symport
   Fumarate [extracellular space] + H+ [extracellular space] <=> Fumarate [cytosol] + H+ [cytosol]
   Genes: WP_022380977.1

19. Galactitol transport via PEP:Pyr PTS
   Phosphoenolpyruvate [cytosol] + Galactitol [extracellular space] => Galactitol 1-phosphate [cytosol] + Pyruvate [cytosol]

20. D-glucose transport via ABC system, EC 3.6.3.17
   ATP [cytosol] + H2O [cytosol] + D-Glucose [extracellular space] => ADP [cytosol] + D-Glucose [cytosol] + H+ [cytosol] + Phosphate [cytosol]
   Genes: WP_008707085.1 and WP_049896180.1 and WP_055054247.1

21. D-glucose transport via PEP:Pyr PTS
   Phosphoenolpyruvate [cytosol] + D-Glucose [extracellular space] => D-Glucose 6-phosphate [cytosol] + Pyruvate [cytosol]
   Genes: WP_008707243.1 and WP_055053990.1 and WP_070100111.1

22. L-glutamine transport via ABC system, EC 3.6.3.21
   ATP [cytosol] + H2O [cytosol] + L-Glutamine [extracellular space] => ADP [cytosol] + L-Glutamine [cytosol] + H+ [cytosol] + Phosphate [cytosol]
   Genes: (WP_008704195.1 and WP_020994087.1 and WP_055052653.1) or (WP_008708209.1 and WP_008708210.1 and WP_022380065.1 and WP_022381349.1)

23. L-glutamate transport via ABC system, EC 3.6.3.21
   ATP [cytosol] + H2O [cytosol] + L-Glutamate [extracellular space] => ADP [cytosol] + L-Glutamate [cytosol] + H+ [cytosol] + Phosphate [cytosol]
   Genes: WP_025578180.1 and WP_029676907.1

24. L glutamate transport via proton symport  reversible
   L-Glutamate [extracellular space] + H+ [extracellular space] <=> L-Glutamate [cytosol] + H+ [cytosol]
   Genes: WP_022380977.1

25. Glucan transport via ATP transporter
   ATP [cytosol] + H2O [cytosol] + Beta-1,3/1,4-glucan (Barley, n=6, Glc beta1->3,4 Glc) [extracellular space] => ADP [cytosol] + H+ [cytosol] + Phosphate [cytosol] + Beta-1,3/1,4-glucan (Barley, n=6, Glc beta1->3,4 Glc) [cytosol]

26. Glucan transport via ATP transporter
   ATP [cytosol] + H2O [cytosol] + Beta-1,3/1,4-glucan (Barley, n=4, Glc beta1->3,4 Glc) [extracellular space] => ADP [cytosol] + H+ [cytosol] + Phosphate [cytosol] + Beta-1,3/1,4-glucan (Barley, n=4, Glc beta1->3,4 Glc) [cytosol]

27. Na+/glutamate symport
   L-Glutamate [extracellular space] + Sodium [extracellular space] => L-Glutamate [cytosol] + Sodium [cytosol]
   Genes: WP_022380977.1

28. Glycine betaine transport via proton symport, reversible
   Glycine betaine [extracellular space] + H+ [extracellular space] <=> Glycine betaine [cytosol] + H+ [cytosol]

29. Sn-Glycerol 3-phosphate transport via ABC system, EC 3.6.3.20
   ATP [cytosol] + H2O [cytosol] + Glycerol 3-phosphate [extracellular space] => ADP [cytosol] + Glycerol 3-phosphate [cytosol] + H+ [cytosol] + Phosphate [cytosol]
   Genes: WP_022379913.1 and WP_022379914.1 and WP_055054246.1

30. Hexadecanoate transport via proton symport
   H+ [periplasm] + Hexadecanoate (n-C16:0) [periplasm] => H+ [cytosol] + Hexadecanoate (n-C16:0) [cytosol]
   Genes: WP_055054002.1

31. Indoleacetaldehyde transport  extracellular
   Indole 3 acetaldehyde [cytosol] <=> Indole 3 acetaldehyde [extracellular space]

32. Inositol transport in via proton symport
   H+ [extracellular space] + Myo-Inositol [extracellular space] <=> H+ [cytosol] + Myo-Inositol [cytosol]

33. Laminoribiose transport via ABC-transporter
   ATP [cytosol] + H2O [cytosol] + Laminaribiose [extracellular space] => ADP [cytosol] + H+ [cytosol] + Phosphate [cytosol] + Laminaribiose [cytosol]

34. Malate HNa lactate antiporter
   L-Lactate [cytosol] + Sodium [cytosol] + 2 H+ [extracellular space] + L-Malate [extracellular space] => 2 H+ [cytosol] + L-Malate [cytosol] + L-Lactate [extracellular space] + Sodium [extracellular space]
   Genes: WP_025578226.1

35. L malate reversible transport via proton symport
   H+ [extracellular space] + L-Malate [extracellular space] <=> H+ [cytosol] + L-Malate [cytosol]
   Genes: WP_022380977.1

36. Maltose transport via ABC system, EC 3.6.3.19
   ATP [cytosol] + H2O [cytosol] + Maltose [extracellular space] => ADP [cytosol] + H+ [cytosol] + Maltose [cytosol] + Phosphate [cytosol]
   Genes: (WP_008705678.1 and WP_055053478.1 and WP_055053517.1) or (WP_008707085.1 and WP_049896180.1 and WP_055054247.1)

37. MALTHPabc
   ATP [cytosol] + H2O [cytosol] + Maltoheptaose [extracellular space] => ADP [cytosol] + H+ [cytosol] + Maltoheptaose [cytosol] + Phosphate [cytosol]
   Genes: WP_008707085.1 and WP_049896180.1 and WP_055054247.1

38. Mannotetraose transport via ABC transporter
   ATP [cytosol] + H2O [cytosol] + Mannotetraose [extracellular space] => ADP [cytosol] + H+ [cytosol] + Phosphate [cytosol] + Mannotetraose [cytosol]

39. Magnesium transport via ABC system, EC 3.6.3.2
   ATP [cytosol] + H2O [cytosol] + Magnesium [extracellular space] => ADP [cytosol] + H+ [cytosol] + Magnesium [cytosol] + Phosphate [cytosol]
   Genes: WP_025576939.1

40. Magnesium transport in/out via permease (no H+)
   Magnesium [extracellular space] => Magnesium [cytosol]
   Genes: WP_055052631.1

41. Molybdate transport via ABC system, EC 3.6.3.29
   ATP [cytosol] + H2O [cytosol] + Molybdate [extracellular space] => ADP [cytosol] + H+ [cytosol] + Molybdate [cytosol] + Phosphate [cytosol]
   Genes: (WP_055053000.1 and WP_081017005.1 and WP_081017011.1) or (WP_055053000.1 and WP_055053002.1 and WP_081017005.1 and WP_081017011.1)

42. Nickel transport via ABC system, EC 3.6.3.24
   ATP [cytosol] + H2O [cytosol] + Nickel [extracellular space] => ADP [cytosol] + H+ [cytosol] + Nickel [cytosol] + Phosphate [cytosol]

43. O-antigen unit (O5) translocase
   H+ [periplasm] + Undecaprenyl diphosphate galactose-rhamnose-mannose-abequose-acetyl [cytosol] => H+ [cytosol] + Undecaprenyl diphosphate galactose-rhamnose-mannose-abequose-acetyl [periplasm]

44. O-antigen unit (O5) translocase
   Undecaprenyl diphosphate galactose-rhamnose-mannose-abequose-acetyl [periplasm] => Undecaprenyl diphosphate galactose-rhamnose-mannose-abequose-acetyl [extracellular space]

45. PACt2r
   H+ [extracellular space] + Phenylacetic acid [extracellular space] <=> H+ [cytosol] + Phenylacetic acid [cytosol]

46. Phosphate transport via ABC system, EC 3.6.3.27
   ATP [cytosol] + H2O [cytosol] + Phosphate [extracellular space] => ADP [cytosol] + H+ [cytosol] + 2 Phosphate [cytosol]
   Genes: WP_022381180.1 or (WP_008705064.1 and WP_008705066.1 and WP_022381180.1 and WP_055053811.1)

47. Phosphate transport in/out via three Na+ symporter
   3 Sodium [extracellular space] + Phosphate [extracellular space] => 3 Sodium [cytosol] + Phosphate [cytosol]
   Genes: WP_055054312.1

48. Putrescine transport via ABC system, EC 3.6.3.31
   ATP [cytosol] + H2O [cytosol] + Putrescine [extracellular space] => ADP [cytosol] + H+ [cytosol] + Phosphate [cytosol] + Putrescine [cytosol]
   Genes: WP_055053874.1 and WP_055053875.1 and WP_055053876.1 and WP_055053878.1

49. Raffinose transport in via proton symport
   H+ [extracellular space] + Raffinose [extracellular space] => H+ [cytosol] + Raffinose [cytosol]

50. Riboflavin transport in via proton symport
   H+ [extracellular space] + Riboflavin [extracellular space] => H+ [cytosol] + Riboflavin [cytosol]
   Genes: WP_055054032.1

51. Ferredoxin:NAD oxidoreductase ( 2 protons traslocation)
   3 H+ [cytosol] + NAD+ [cytosol] + Ferredoxin (reduced form 4:2) [cytosol] => NADH [cytosol] + 2 H+ [extracellular space] + Ferredoxin (oxidized form 4:2) [cytosol]
   Genes: WP_008704334.1 and WP_008704336.1 and WP_008704337.1 and WP_019161483.1 and WP_022380994.1 and WP_081016958.1

52. Spermidine transport via ABC system, EC 3.6.3.31
   ATP [cytosol] + H2O [cytosol] + Spermidine [extracellular space] => ADP [cytosol] + H+ [cytosol] + Phosphate [cytosol] + Spermidine [cytosol]
   Genes: WP_055053874.1 and WP_055053875.1 and WP_055053876.1 and WP_055053878.1

53. Sulfur diffusion
   Sulfur [extracellular space] <=> Sulfur [cytosol]
   Genes: none (spontaneous)

54. Sucrose transport via PEP:Pyr PTS
   Phosphoenolpyruvate [cytosol] + Sucrose [extracellular space] => Pyruvate [cytosol] + Sucrose 6-phosphate [cytosol]
   Genes: WP_055054302.1 or (WP_008707243.1 and WP_055053990.1 and WP_055054302.1)

55. Tartrate/succinate antiporter
   Succinate [cytosol] + L-tartrate [extracellular space] <=> L-tartrate [cytosol] + Succinate [extracellular space]

56. Taurine transport via ABC system, EC 3.6.3.36
   ATP [cytosol] + H2O [cytosol] + Taurine [extracellular space] => ADP [cytosol] + H+ [cytosol] + Phosphate [cytosol] + Taurine [cytosol]
   Genes: WP_055052411.1 and WP_055052596.1 and WP_081016928.1

57. Trehalose  transport via ABC system
   ATP [cytosol] + H2O [cytosol] + Trehalose [extracellular space] => ADP [cytosol] + H+ [cytosol] + Phosphate [cytosol] + Trehalose [cytosol]
   Genes: WP_008707085.1 and WP_049896180.1 and WP_055054247.1

58. Urate permease
   H+ [extracellular space] + Urate [extracellular space] <=> H+ [cytosol] + Urate [cytosol]

59. Xanthine transport in via proton symport
   H+ [extracellular space] + Xanthine [extracellular space] => H+ [cytosol] + Xanthine [cytosol]
   Genes: WP_055052550.1

60. Xylotriose ABC transport
   ATP [cytosol] + H2O [cytosol] + Xylotriose [extracellular space] => ADP [cytosol] + H+ [cytosol] + Phosphate [cytosol] + Xylotriose [cytosol]

61. D-xylose transport via ABC system
   ATP [cytosol] + H2O [cytosol] + D-Xylose [extracellular space] => ADP [cytosol] + H+ [cytosol] + Phosphate [cytosol] + D-Xylose [cytosol]
   Genes: (WP_008705558.1 and WP_008705559.1 and WP_055053739.1) or (WP_008707085.1 and WP_049896180.1 and WP_055054247.1) or (WP_020993603.1 and WP_025578092.1 and WP_025578094.1)

62. Oligo-xylan ABC transport
   ATP [cytosol] + H2O [cytosol] + Xylan (4 backbone units, 1 glcur side chain) [extracellular space] => ADP [cytosol] + H+ [cytosol] + Phosphate [cytosol] + Xylan (4 backbone units, 1 glcur side chain) [cytosol]

63. Xylobiose ABC transport
   ATP [cytosol] + H2O [cytosol] + Xylobiose [extracellular space] => ADP [cytosol] + H+ [cytosol] + Phosphate [cytosol] + Xylobiose [cytosol]

64. Nitrite transport in via proton symport, reversible
   H+ [extracellular space] + Nitrite [extracellular space] <=> H+ [cytosol] + Nitrite [cytosol]
   Genes: WP_055053706.1

65. Nitrite transport out via proton antiport
   Nitrite [cytosol] + H+ [extracellular space] => H+ [cytosol] + Nitrite [extracellular space]
   Genes: WP_055053706.1

66. D-ribose transport via ABC system, EC 3.6.3.17
   ATP [cytosol] + H2O [cytosol] + D-Ribose [extracellular space] => ADP [cytosol] + H+ [cytosol] + Phosphate [cytosol] + D-Ribose [cytosol]
   Genes: (WP_008707085.1 and WP_049896180.1 and WP_055054247.1) or (WP_008705029.1 and WP_008705030.1 and WP_025577764.1 and WP_055053795.1)

67. D ribose transport out via ABC system
   ATP [cytosol] + H2O [cytosol] + D-Ribose [cytosol] => ADP [cytosol] + H+ [cytosol] + Phosphate [cytosol] + D-Ribose [extracellular space]

Subsystem: Transport